1217704.0 (lanl/friendlyNets): superpathway of chorismate metabolism
Organism: Acinetobacter sp. NIPH 284
7 reactions and 3 genes.
The model file names no subsystems; reactions are grouped by the subsystem or pathway that their identifiers have in BiGG, VMH, KEGG or MetaCyc, so a group may be only a fragment of its pathway.

reaction | equation | compartment | EC | gene rule | PMID
5-demethylubiquinone-8 methyltransferase | 2-Octaprenyl-3-methyl-5-hydroxy-6-methoxy-1,4-benzoquinol + S-Adenosyl-L-methionine <-> S-Adenosyl-homocysteine + H+ + Ubiquinol-8 | cytosol | 2.1.1.64 | ENW78870.1 | -
2-Octaprenyl-6-methoxy-benzoquinol methylase | 2-Octaprenyl-6-methoxy-1,4-benzoquinol + S-Adenosyl-L-methionine <-> 2-Octaprenyl3-methyl-6-methoxy- 1,4-benzoquinol + S-Adenosyl-homocysteine + H+ | cytosol | 2.1.1.201 | ENW79279.1 | -
2-octaprenyl-3-methyl-6-methoxy-1,4-benzoquinol hydroxylase | O2 + 2-Octaprenyl3-methyl-6-methoxy- 1,4-benzoquinol + A(H2) -> H2O + 2-Octaprenyl-3-methyl-5-hydroxy-6-methoxy-1,4-benzoquinone + an oxidized electron carrier | cytosol | 1.14.-.-, 1.14.99.60 | - | -
5-demethylubiquinone-8 methyltransferase | S-Adenosyl-L-methionine + 2-Octaprenyl-3-methyl-5-hydroxy-6-methoxy-1,4-benzoquinone -> S-Adenosyl-homocysteine + H+ + Ubiquinol-8 | cytosol | 2.1.1.64 | - | -
GTP 7,8-8,9-dihydrolase | H2O + GTP -> Formate + H+ + 7,8-Dihydroneopterin 3'-triphosphate | cytosol | 3.5.4.16 | ENW83878.1 | -
1,4-dihydroxy-2-naphthoate octaprenyltransferase | 1-4-Dihydroxy-2-naphthoate + Farnesylfarnesylgeraniol -> CO2 + PPi + 2-Demethylmenaquinol 8 | cytosol | 2.5.1.74 | - | -
2-OCTAPRENYL-6-METHOXYPHENOL-HYDROX-RXN | NADPH + O2 + H+ + 2-Octaprenyl-6-methoxyphenol -> H2O + NADP + 2-Octaprenyl-6-methoxy-1,4-benzoquinol | cytosol | 1.14.13.- | - | -

Genes: ENW78870.1, ENW83878.1, ENW79279.1